Glyoxylate and dicarboxylate metabolism in Campylobacter jejuni subsp. jejuni 00-2426
Subsystem of 1380767.3 (emmamglass/Bacterial_Pathogens_GENRE_Database), a genome-scale metabolic model of Campylobacter jejuni subsp. jejuni 00-2426. It holds 8 reactions and 18 genes.
The model file names no subsystems; reactions are grouped by the subsystem or pathway that their identifiers have in BiGG, VMH, KEGG or MetaCyc, so a group may be only a fragment of its pathway.
Identifiers like cje:Cj1233 are KEGG genes, often of other species, which seem to stand in for this genome's matching genes.

reaction | equation | compartment | EC | gene rule | PMID
rxn35247_c: Phosphoglycolate Phosphatase, Glyoxysomal | 2-Phosphoglycolate + H2O => Phosphate + Glycolate | cytosol | 3.1.3.18 | cje:Cj1233 or cje:Cj1477c | -
rxn34231_c: (S)-2-Hydroxy-Acid Oxidase | O2 + Glycolate => H2O2 + Glyoxalate | cytosol | 1.1.3.15 | dhd:Dhaf_0706 or ftq:RO31_1351 or dao:Desac_0637 or cje:Cj1213c or cje:Cj0991c | -
rxn34300_c: Glycolate dehydrogenase (NAD) | NAD + Glycolate <=> NADH + Glyoxalate + H+ | cytosol | 1.1.1.26, 1.1.1.29, 1.1.99.14 | cje:Cj0373 | -
rxn31381_c: CAT | 2 H2O2 => 2 H2O + O2 | cytosol | 1.11.1.21, 1.11.1.6 | cje:Cj1385 | -
rxn32194_c: Formyltetrahydrofolate Hydrolase | H2O + 10-Formyltetrahydrofolate <=> Formate + H+ + Tetrahydrofolate | cytosol | 3.5.1.10 | cje:Cj0790 | -
rxn33328_c: Nad+ Oxidoreductase | NAD + Formate => NADH + CO2 | cytosol | 1.17.1.9, 1.2.1.2 | chyo:CHH_1521 or ars:ADJ73_15355 or cje:Cj1510c or cjj:CJJ81176_1504 or cje:Cj1511c or cje:Cj1509c | -
rxn31785_c: Glycolaldehyde Dehydrogenase | H2O + NAD + Glycolaldehyde => NADH + 2 H+ + Glycolate | cytosol | 1.2.1.21 | cjs:CJS3_0481 | -
rxn16825_c: (2S)-ethylmalonyl-CoA epimerase | Ethylmalonyl-CoA <=> (2R)-ethylmalonyl-CoA | cytosol | 5.1.99.1 | cjb:BN148_1301 | -

Genes: dhd:Dhaf_0706, ftq:RO31_1351, dao:Desac_0637, cje:Cj1213c, cje:Cj0991c, cje:Cj1233, cje:Cj1477c, cje:Cj1385, chyo:CHH_1521, ars:ADJ73_15355, cje:Cj1510c, cjj:CJJ81176_1504, cje:Cj1511c, cje:Cj1509c, cje:Cj0790, cje:Cj0373, cjs:CJS3_0481, cjb:BN148_1301